One subsystem of Lactobacillus sp. UMNPBX16 (Tjmoutinho/Lactobacillus), a genome-scale metabolic model of Lactobacillus sp. UMNPBX16: 8 reactions and 5 genes.
The model file names no subsystems; reactions are grouped by the subsystem or pathway that their identifiers have in BiGG, VMH, KEGG or MetaCyc, so a group may be only a fragment of its pathway.

- D-Ribulose5-phosphate -> Formate + H+ + 3-4-dihydroxy-2-butanone4-phosphate in the cytosol. D-ribulose 5-phosphate formate-lyase (L-3,4-dihydroxybutan-2-one 4-phosphate-forming) (EC 4.1.99.12), encoded by 2042031_._3_._peg_._1831 and 2042031_._3_._peg_._1831.
- 4--1-D-Ribitylamino-5-aminouracil + 3-4-dihydroxy-2-butanone4-phosphate <-> 2 H2O + Phosphate + H+ + 6-7-Dimethyl-8--1-D-ribityllumazine in the cytosol. 5-amino-6-(D-ribitylamino)uracil butanedionetransferase (EC 2.5.1.78), encoded by 2042031_._3_._peg_._1830.
- H+ + 2 6-7-Dimethyl-8--1-D-ribityllumazine -> Riboflavin + 4--1-D-Ribitylamino-5-aminouracil in the cytosol. 6,7-Dimethyl-8-(1-D-ribityl)lumazine:6,7-dimethyl-8-(1-D-ribityl)lumazine 2,3-butanediyltransferase (EC 2.5.1.9), encoded by 2042031_._3_._peg_._1832.
- ATP + Riboflavin <-> ADP + FMN + H+ in the cytosol. ATP:riboflavin 5'-phosphotransferase (EC 2.7.1.26), encoded by 2042031_._3_._peg_._1283 and 2042031_._3_._peg_._1283.
- ATP + FMN -> PPi + FAD in the cytosol. ATP:FMN adenylyltransferase (EC 2.7.7.2), encoded by 2042031_._3_._peg_._1283 and 2042031_._3_._peg_._1283.
- 3 H2O + GTP -> PPi + Formate + 3 H+ + 2,5-Diamino-6-(5'-phosphoribosylamino)-4-pyrimidineone in the cytosol. GTP 7,8-8,9-dihydrolase (diphosphate-forming) (EC 3.5.4.25), encoded by 2042031_._3_._peg_._1831.
- H2O + H+ + 2,5-Diamino-6-(5'-phosphoribosylamino)-4-pyrimidineone -> NH3 + 5-Amino-6--5-phosphoribosylaminouracil in the cytosol. 2,5-Diamino-6-hydroxy-4-(5-phosphoribosylamino)-pyrimidine 2-aminohydrolase (EC 3.5.4.26), encoded by 2042031_._3_._peg_._1833 and 2042031_._3_._peg_._1833.
- NADP + 5-Amino-6--5-phosphoribitylaminouracil <-> NADPH + H+ + 5-Amino-6--5-phosphoribosylaminouracil in the cytosol. 5-amino-6-(5-phosphoribitylamino)uracil:NADP+ 1'-oxidoreductase (EC 1.1.1.193), encoded by 2042031_._3_._peg_._1833 or 2042031_._3_._peg_._1833.

Genes: 2042031_._3_._peg_._1831, 2042031_._3_._peg_._1283, 2042031_._3_._peg_._1830, 2042031_._3_._peg_._1832, 2042031_._3_._peg_._1833

Subsystem: Riboflavin metabolism